# Folate biosynthesis - Pseudomonas sp. MPC6
KEGG pathway psmp00790
Organism: Pseudomonas sp. MPC6
Projected from a reference pathway through KEGG orthologs, so not all of it need apply to this organism.
Only part of this genome's gene assignments is listed here.
Class: Metabolism > Metabolism of cofactors and vitamins

## Reactions
6-(Hydroxymethyl)-7,8-dihydropterin => 6-Hydroxymethyl-7,8-dihydropterin diphosphate. ATP + 6-(Hydroxymethyl)-7,8-dihydropterin <=> AMP + 6-Hydroxymethyl-7,8-dihydropterin diphosphate (R03503, EC 2.7.6.3). Catalysed by 2-amino-4-hydroxy-6-hydroxymethyldihydropteridine diphosphokinase: folK (ELQ88_06490), folK (ELQ88_31705).
6-(Hydroxymethyl)-7,8-dihydropterin => Dihydropteroate. 6-(Hydroxymethyl)-7,8-dihydropterin + 4-Aminobenzoate <=> Dihydropteroate + H2O (R03066, EC 2.5.1.15). Catalysed by dihydropteroate synthase: folP (ELQ88_30145).
6-Hydroxymethyl-7,8-dihydropterin diphosphate => Dihydropteroate. 6-Hydroxymethyl-7,8-dihydropterin diphosphate + 4-Aminobenzoate <=> Diphosphate + Dihydropteroate (R03067, EC 2.5.1.15). Catalysed by dihydropteroate synthase: folP.
7-Carboxy-7-carbaguanine => 7-Cyano-7-carbaguanine. 2 ATP + Ammonia + 7-Carboxy-7-carbaguanine <=> 2 AMP + 2 Diphosphate + 7-Cyano-7-carbaguanine (R09978, EC 6.3.4.20). Catalysed by 7-cyano-7-deazaguanine synthase: queC (ELQ88_27680).
Chorismate => 4-Amino-4-deoxychorismate. Chorismate + L-Glutamine <=> 4-Amino-4-deoxychorismate + L-Glutamate (R01716, EC 2.6.1.85). Catalysed by para-aminobenzoate synthetase component I: pabB (ELQ88_24710).

## Modules complete in this genome
PreQ1 biosynthesis, GTP => 7-Aminomethyl-7-deazaguanine (M00988)
